One subsystem of Model Exported from COBRA Toolbox (emilpaulitz/PCM), a genome-scale metabolic model of an organism or community that the file does not name: 3 reactions and 6 genes.

1. Tetrahydrodipicolinate synthase, EC 4.3.3.7
   Pyruvate + Aspartate 4-semialdehyde → H2O, water + H+, proton + (2S,4S)-4-Hydroxy-2,3,4,5-tetrahydrodipicolinate  (chloroplast)

2. DAP aminotransferase, EC 2.6.1.83
   H2O, water + Glutamate + H+, proton + 2,3,4,5-Tetrahydrodipicolinate → alpha-Ketoglutarate, 2-Oxoglutarate + Diaminopimelate  (chloroplast)
   Genes: LOC115704142 or lcl_NC_044370.1_prot_XP_030487221.1_1515

3. DAP decarboxylase, EC 4.1.1.20
   H+, proton + meso-Diaminopimelate → CO2, carbon dioxide + Lysine  (chloroplast)
   Genes: LOC115706734 or LOC115706735 or lcl_NC_044371.1_prot_XP_030490317.1_894 or lcl_NC_044371.1_prot_XP_030490318.1_902

Subsystem: lysine synthesis